Pathway: ABC transporters - Coxiella burnetii CbuG_Q212
KEGG pathway cbg02010
Organism: Coxiella burnetii CbuG_Q212 (Prokaryotes > Bacteria > other Gammaproteobacteria > Coxiella)
Derived from the reference map by orthology, which does not show that the pathway is active here.
Class: Environmental Information Processing > Membrane transport

Interactions and regulation (reference wiring, genes placed by orthology):
  Key: -> activation, -| inhibition, => induced expression, =| repressed expression, --- binding, -+- dissociation, ..> indirect effect, -/- lost interaction, ... state change.
  Lipopolysaccharide is linked to the complex of rfbI + CbuG_1299 [wzm] (relation type not given)
  L-Arginine is linked to the complex of artP + artQ + artM + artI (relation type not given)
  Lipoprotein is linked to the complex of lolD + lolC (relation type not given)
  Lipopolysaccharide is linked to the complex of CbuG_1257 [lptB] + CbuG_1190 [lptG] + CbuG_1191 [lptF] (relation type not given)
  Betaine/Choline/L-Proline is linked to the complex of CbuG_1834 [opuA] + CbuG_1835 [opuC] (relation type not given)
  D-Methionine is linked to the complex of metN + metI + metQ (relation type not given)
  Phospholipid is linked to the complex of CbuG_1275 [mlaF] + CbuG_1276 [mlaE] + CbuG_1274 [mlaD] (relation type not given)

Genes:
  CbuG_1835: glycine betaine transport system permease protein [K05845, K05846]
  CbuG_1834: glycine betaine transport ATP-binding protein [K05847; EC 7.6.2.9]
  CbuG_1274: hypothetical exported protein [K02067]
  CbuG_1276: ABC transporter permease protein [K02066]
  CbuG_1275: ABC transporter ATP-binding protein [K02065]
  artI (CbuG_1531): arginine-binding protein [K09997]
  artM (CbuG_1529): arginine transport system permease protein [K09998]
  artQ (CbuG_1530): arginine transport system permease protein [K09999]
  artP (CbuG_1532): arginine transport ATP-binding protein [K10000; EC 7.4.2.1]
  metQ (CbuG_1904): methionine-binding protein [K02073]
  metI (CbuG_1905): methionine transport system permease protein [K02072]
  metN (CbuG_1906): methionine transport ATP-binding protein [K02071]
  CbuG_1299: O-antigen export system permease protein [K09690]
  rfbI (CbuG_1298): polysaccharide export ATP-binding protein [K09691; EC 7.5.2.14]
  lolC (CbuG_1006): lipoprotein releasing system transmembrane protein [K09808]
  lolD (CbuG_1007): lipoprotein releasing system ATP-binding protein [K09810; EC 7.6.2.-]
  CbuG_1191: hypothetical membrane spanning protein [K07091]
  CbuG_1190: hypothetical membrane spanning protein [K11720]
  CbuG_1257: LPS ABC transporter ATP-binding protein [K06861; EC 7.5.2.5]
  ftsX (CbuG_0015): cell division protein [K09811]
  ftsE (CbuG_0014): cell division ATP-binding protein [K09812]
  CbuG_1145: phospholipid-lipopolysaccharide ABC transporter [K11085; EC 7.5.2.6]
